Path2Models BMID000000142383: Thiamine metabolism
Organism: Halanaerobium praevalens (strain ATCC 33744 / DSM 2228 / GSL)
11 reactions and 10 genes.
The model assigns no subsystems; reactions are grouped by the KEGG pathway of their KEGG reaction, so a group may be only a fragment of its pathway. Arrows are two-way because the pipeline did not curate directions.

- Thiamin triphosphate + ADP <-> ATP + Thiamine diphosphate in the intracellular. ATP:thiamine-diphosphate phosphotransferase (EC 2.7.4.15, 2.7.6.2), encoded by Hprae_0756.
- H(+) + AMP + Thiamine diphosphate <-> ATP + Thiamine in the intracellular. ATP:thiamine diphosphotransferase (EC 2.7.6.2), encoded by Hprae_0756.
- Thiamin triphosphate + H2O <-> H(+) + Thiamine diphosphate + phosphate in the intracellular. Thiamin-triphosphate phosphohydrolase (EC 3.6.1.28), encoded by Hprae_0756.
- L-cysteine zwitterion + [Enzyme]-cysteine <-> L-alanine zwitterion + [Enzyme]-S-sulfanylcysteine in the intracellular. L-cysteine:[ThiI] sulfurtransferase (EC 2.8.1.7), encoded by Hprae_0697 or Hprae_1785 or Hprae_1792.
- [Enzyme]-S-sulfanylcysteine + C15813 <-> C15814 in the intracellular. R07461, encoded by Hprae_1786.
- H(+) + ADP + 4-methyl-5-(2-phosphonatooxyethyl)thiazole(2-) <-> ATP + 5-(2-hydroxyethyl)-4-methylthiazole in the intracellular. ATP:4-methyl-5-(2-hydroxyethyl)-thiazole 2-phosphotransferase (EC 2.7.1.50), encoded by Hprae_0441.
- 2-Methyl-4-amino-5-hydroxymethylpyrimidine diphosphate + ADP <-> ATP + 4-amino-2-methyl-5-phosphonatomethylpyrimidine(2-) in the intracellular. ATP:4-amino-2-methyl-5-phosphomethylpyrimidine phosphotransferase (EC 2.7.4.7), encoded by Hprae_0439.
- H(+) + ADP + 4-amino-2-methyl-5-phosphonatomethylpyrimidine(2-) <-> ATP + 4-amino-5-hydroxymethyl-2-methylpyrimidine in the intracellular. ATP:4-amino-5-hydroxymethyl-2-methylpyrimidine 5-phosphotransferase (EC 2.7.1.49), encoded by Hprae_0439.
- 4-amino-5-hydroxymethyl-2-methylpyrimidine <-> 5-amino-1-(5-phosphonato-D-ribosyl)imidazol-3-ium in the intracellular. R03472, encoded by Hprae_0438.
- H(+) + 2-Methyl-4-amino-5-hydroxymethylpyrimidine diphosphate + 4-methyl-5-(2-phosphonatooxyethyl)thiazole(2-) <-> diphosphate(3-) + thiamine(1+) monophosphate(2-) in the intracellular. 2-methyl-4-amino-5-hydroxymethylpyrimidine-diphosphate:4-methyl-5-(2-phosphoethyl)-thiazole 2-methyl-4-aminopyridine-5-methenyltransferase (EC 2.5.1.3), encoded by Hprae_0440.
- H(+) + pyruvate + D-glyceraldehyde 3-phosphate <-> CO(2) + 1-deoxy-D-xylulose 5-phosphate(2-) in the intracellular. 1-Deoxy-D-xylulose-5-phosphate pyruvate-lyase (carboxylating) (EC 2.2.1.7), encoded by Hprae_0896.

Genes: Hprae_0756, Hprae_1786, Hprae_0697, Hprae_1785, Hprae_1792, Hprae_0438, Hprae_0441, Hprae_0439, Hprae_0440, Hprae_0896